One subsystem of Path2Models BMID000000141131, a genome-scale metabolic model of Mahella australiensis (strain DSM 15567 / CIP 107919 / 50-1 BON): 2 reactions and 2 genes.
The model assigns no subsystems; reactions are grouped by the KEGG pathway of their KEGG reaction, so a group may be only a fragment of its pathway. Arrows are two-way because the pipeline did not curate directions.

1. 1-hydroxymethylnaphthalene:NAD+ oxidoreductase, EC 1.1.1.1
   H(+) + NADH(2-) + 1-naphthaldehyde <-> (1-naphthyl)methanol + NAD(+)  (intracellular)
   Genes: Mahau_2335 or Mahau_2786
   KEGG R06917

2. (2-naphthyl)methanol:NAD+ oxidoreductase, EC 1.1.1.1, 1.1.1.90
   H(+) + NADH(2-) + 2-naphthaldehyde <-> (2-naphthyl)methanol + NAD(+)  (intracellular)
   Genes: Mahau_2335 or Mahau_2786
   KEGG R06927

Subsystem: Naphthalene degradation